# Cardiolipin Biosynthesis CL(10:0/10:0/11:0/i-18:0) (SMP0175335, PW177027)

Organism: Homo sapiens
Category: Metabolic

## Description
Cardiolipin (CL) is an important component of the inner mitochondrial membrane where it constitutes about 20% of the total lipid composition. It is essential for the optimal function of numerous enzymes that are involved in mitochondrial energy metabolism (Wikipedia). Cardiolipin biosynthesis occurs mainly in the mitochondria, but there also exists an alternative synthesis route for CDP-diacylglycerol that takes place in the endoplasmic reticulum. This second route may supplement this pathway. All membrane-localized enzymes are coloured dark green in the image. First, dihydroxyacetone phosphate (or glycerone phosphate) from glycolysis is used by the cytosolic enzyme glycerol-3-phosphate dehydrogenase [NAD(+)] to synthesize sn-glycerol 3-phosphate. Second, the mitochondrial outer membrane enzyme glycerol-3-phosphate acyltransferase esterifies an acyl-group to the sn-1 position of sn-glycerol 3-phosphate to form 1-acyl-sn-glycerol 3-phosphate (lysophosphatidic acid or LPA). Third, the enzyme 1-acyl-sn-glycerol-3-phosphate acyltransferase converts LPA into phosphatidic acid (PA or 1,2-diacyl-sn-glycerol 3-phosphate) by esterifying an acyl-group to the sn-2 position of the glycerol backbone. PA is then transferred to the inner mitochondrial membrane to continue cardiolipin synthesis. Fourth, magnesium-dependent phosphatidate cytidylyltransferase catalyzes the conversion of PA into CDP-diacylglycerol. Fifth, CDP-diacylglycerol--glycerol-3-phosphate 3-phosphatidyltransferase synthesizes phosphatidylglycerophosphate (PGP). Sixth, phosphatidylglycerophosphatase and protein-tyrosine phosphatase dephosphorylates PGP to form phosphatidylglycerol (PG). Last, cardiolipin synthase catalyzes the synthesis of cardiolipin by transferring a phosphatidyl group from a second CDP-diacylglycerol to PG. It requires a divalent metal cation cofactor.

## Reactions among these elements
1. Dihydroxyacetone phosphate + NADH => Glycerol 3-phosphate + NAD; catalyst: Glycerol-3-phosphate dehydrogenase [NAD(+)], cytoplasmic (GPD1)
2. Decanoyl-CoA + Glycerol 3-phosphate => Coenzyme A + LysoPA(10:0/0:0); catalyst: Glycerol-3-phosphate acyltransferase (GPAM), glycerol-3-phosphate acyltransferase
3. LysoPA(10:0/0:0) + Decanoyl-CoA => Coenzyme A + PA(10:0/10:0); catalyst: 1-Acyl-sn-glycerol-3-phosphate acyltransferase epsilon

## Proteins
Glycerol-3-phosphate dehydrogenase [NAD(+)], cytoplasmic (GPD1, P21695); 1-Acyl-sn-glycerol-3-phosphate acyltransferase epsilon (AGPAT5, Q9NUQ2); Phosphatidate cytidylyltransferase 2 (CDS2, O95674); CDP-diacylglycerol--glycerol-3-phosphate 3-phosphatidyltransferase, mitochondrial (PGS1, Q32NB8); Phosphatidylglycerophosphatase and protein-tyrosine phosphatase 1 (PTPMT1, Q8WUK0); Cardiolipin synthase (CRLS1, Q9UJA2); Glycerol-3-phosphate acyltransferase

## Genes in the diagram
GPAM

## Metabolites
CDP-DG(10:0/10:0); Coenzyme A; Cytidine monophosphate; Cytidine triphosphate; Decanoyl-CoA; Dihydroxyacetone phosphate; Glycerol 3-phosphate; Hydrogen Ion; LysoPA(10:0/0:0); NAD; NADH; PA(10:0/10:0); PG(16:0/16:0); PGP(10:0/10:0); Phosphate; Pyrophosphate; Water

## References
PMID 16678169, PMID 21173190, PMID 22409430, PMID 18238778, PMID 16460752, PMID 24549054, PMID 7772607, PMID 14702039, PMID 17974005